AGORA2 Klebsiella pneumoniae subsp pneumoniae ST258 K26BO: Lipopolysaccharide biosynthesis
Organism: Klebsiella pneumoniae subsp pneumoniae ST258 K26BO
30 reactions and 31 genes.
Reactions are grouped by the subsystem they have in other AGORA2 strains.

- D-Arabinose 5-phosphate + H2O + Phosphoenolpyruvate <=> 3-Deoxy-D-manno-octulosonate 8-phosphate + phosphate in the cytoplasm. 3-deoxy-D-manno-octulosonic-acid 8-phosphate synthease, reversible (EC 2.5.1.55), encoded by BN426_RS13810.
- H2O + 3-Deoxy-D-manno-octulosonate 8-phosphate => 3-Deoxy-D-manno-2-octulosonate + phosphate in the cytoplasm. 3-deoxy-manno-octulosonate-8-phosphatase (EC 3.1.3.45), encoded by WP_002918405.1 or BN426_RS09375.
- CTP + 3-Deoxy-D-manno-2-octulosonate => CMP-3-deoxy-D-manno-octulosonate + Diphosphate in the cytoplasm. 3-deoxy-manno-octulosonate cytidylyltransferase (EC 2.7.7.38), encoded by BN426_RS20900 or WP_002898180.1 or BN426_RS01035 or WP_002889318.1.
- CMP-3-deoxy-D-manno-octulosonate + KDO-lipid IV(A) <=> CMP + H+ + KDO(2)-lipid IV(A) in the cytoplasm. 3-deoxy-D-manno-octulosonic acid transferase (EC 2.4.99.13), no gene assigned.
- Dodecanoyl-ACP (n-C12:0ACP) + KDO(2)-lipid IV(A) => acyl carrier protein + KDO(2)-lipid IV(A) with laurate in the cytoplasm. Endotoxin Synthesis (lauroyl transferase) (EC 2.3.1.-), encoded by BN426_RS04485 or BN426_RS20355 or BN426_RS16390 or BN426_RS06730 or WP_004150825.1 or WP_002892400.1.
- KDO(2)-lipid IV(A) with laurate + Myristoyl-ACP (n-C14:0ACP) => acyl carrier protein + KDO(2)-lipid (A) in the cytoplasm. Endotoxin Synthesis (myristoyl transferase) (EC 2.3.1.-), encoded by WP_002911442.1.
- ADP-L-glycero-D-manno-heptose + KDO(2)-lipid (A) => ADP + H+ + heptosyl-kdo2-lipidA in the cytoplasm. heptosyltransferase I (LPS core synthesis) (EC 2.4.1.-), encoded by BN426_RS15630.
- ADP-L-glycero-D-manno-heptose + heptosyl-kdo2-lipidA => ADP + H+ + heptosyl-heptosyl-kdo2-lipidA in the cytoplasm. heptosyltransferase II (LPS core synthesis) (EC 2.4.1.-), encoded by BN426_RS15635.
- ATP + heptosyl-heptosyl-kdo2-lipidA => ADP + H+ + phospho-heptosyl-heptosyl-kdo2-lipidA in the cytoplasm. LPS heptose kinase I (LPS core synthesis) (EC 2.7.1.166), no gene assigned.
- ADP-L-glycero-D-manno-heptose + phospho-heptosyl-heptosyl-kdo2-lipidA => ADP + H+ + heptosyl-phospho-heptosyl-heptosyl-kdo2-lipidA in the cytoplasm. heptosyltransferase III (LPS core synthesis) (EC 2.4.1.-), encoded by BN426_RS15605.
- ATP + heptosyl-phospho-heptosyl-heptosyl-kdo2-lipidA => ADP + H+ + phospho-heptosyl-phospho-heptosyl-heptosyl-kdo2-lipidA in the cytoplasm. LPS heptose kinase II (LPS core synthesis) (EC 2.7.1.167), no gene assigned.
- CMP-3-deoxy-D-manno-octulosonate + phospho-heptosyl-phospho-heptosyl-heptosyl-kdo2-lipidA => CMP + H+ + kdo-phospho-heptosyl-phospho-heptosyl-heptosyl-kdo2-lipidA in the cytoplasm. 3-deoxy-D-manno-octulosonic acid transferase III (LPS core biosynthesis) (EC 2.4.99.12), encoded by BN426_RS15625.
- dTDP-L-rhamnose + kdo-phospho-heptosyl-phospho-heptosyl-heptosyl-kdo2-lipidA => dTDP + H+ + inner core oligosaccharide lipid A (E coli) in the cytoplasm. rhamnosyltransferase I (LPS core biosynthesis) (EC 2.4.1.-), no gene assigned.
- inner core oligosaccharide lipid A (E coli) + UDPglucose => glucosyl-inner core oligosaccharide lipid A + H+ + UDP in the cytoplasm. glucosyltransferase I (LPS core synthesis) (EC 2.4.1.-), encoded by BN426_RS15600.
- glucosyl-inner core oligosaccharide lipid A + UDPglucose => galactosyl-glucosyl-inner core oligosaccharide lipid A + H+ + UDP in the cytoplasm. galactosyltransferase I (LPS core synthesis) (EC 2.4.1.-), no gene assigned.
- galactosyl-glucosyl-inner core oligosaccharide lipid A + UDPglucose => glucosyl-galactosyl-glucosyl-inner core oligosaccharide lipid A + H+ + UDP in the cytoplasm. glucosyltransferase II (LPS core synthesis) (EC 2.4.1.-), no gene assigned.
- glucosyl-galactosyl-glucosyl-inner core oligosaccharide lipid A + UDPglucose => glucosyl-glucosyl-galactosyl-glucosyl-inner core oligosaccharide lipid A + H+ + UDP in the cytoplasm. glucosyltransferase III (LPS core synthesis) (EC 2.4.1.-), no gene assigned.
- ADP-L-glycero-D-manno-heptose + glucosyl-glucosyl-galactosyl-glucosyl-inner core oligosaccharide lipid A => ADP + core oligosaccharide lipid A + H+ in the cytoplasm. heptosyltransferase IV (LPS core synthesis) (EC 2.4.1.56), no gene assigned.
- CMP-3-deoxy-D-manno-octulosonate + 2,3,23-Tetrakis(beta-hydroxymyristoyl)-D-glucosaminyl-1,6-beta-D-glucosamine 1,4-bisphosphate => CMP + H+ + KDO-lipid IV(A) in the cytoplasm. 3-deoxy-D-manno-octulosonic acid transferase (EC 2.4.99.12), no gene assigned.
- Sedoheptulose 7-phosphate <=> D-Glycero-D-manno-heptose 7-phosphate in the cytoplasm. sedoheptulose 7-phosphate isomerase (reversible) (EC 5.3.1.-), no gene assigned.
- ATP + D-Glycero-D-manno-heptose 7-phosphate => ADP + D-Glycero-D-manno-heptose 1,7-bisphosphate + H+ in the cytoplasm. D-glycero-D-manno-heptose 7-phosphate kinase (EC 2.7.1.167, 2.7.7.70), no gene assigned.
- D-Glycero-D-manno-heptose 1,7-bisphosphate + H2O => D-Glycero-D-manno-heptose 1-phosphate + phosphate in the cytoplasm. D-glycero-D-manno-heptose 1,7-bisphosphate phosphatase (EC 3.1.3.82, 3.1.3.83), encoded by WP_002911505.1.
- ATP + D-Glycero-D-manno-heptose 1-phosphate + H+ => ADP-D-glycero-D-manno-heptose + Diphosphate in the cytoplasm. D-glycero-D-manno-hepose 1-phosphate adenyltransferase (EC 2.7.1.167, 2.7.7.70), no gene assigned.
- ADP-D-glycero-D-manno-heptose => ADP-L-glycero-D-manno-heptose in the cytoplasm. ADP-D-glycero-D-manno-heptose epimerase (EC 5.1.3.20), encoded by BN426_RS15640.
- dTDP-4-dehydro-6-deoxy-L-mannose(2-) + H+ + NADPH <=> dTDP-L-rhamnose + NADP+ in the cytoplasm. dTDP-4-dehydrorhamnose reductase, reversible (EC 1.1.1.133), encoded by BN426_RS01545 or BN426_RS01545.
- H2O + UDP-3-O-(3-hydroxytetradecanoyl)-N-acetylglucosamine => Acetate + UDP-3-O-(3-hydroxytetradecanoyl)-D-glucosamine in the cytoplasm. UDP-3-O-acetylglucosamine deacetylase (EC 3.5.1.108), encoded by BN426_RS26475 or WP_002888632.1.
- (R)-3-Hydroxytetradecanoyl-[acyl-carrier protein] + UDP-3-O-(3-hydroxytetradecanoyl)-D-glucosamine => acyl carrier protein + H+ + UDP-2,3-bis(3-hydroxytetradecanoyl)glucosamine in the cytoplasm. UDP-3-O-(3-hydroxymyristoyl)glucosamine acyltransferase (EC 2.3.1.191), encoded by BN426_RS01015.
- 2,3-Bis(3-hydroxytetradecanoyl)-beta-D-glucosaminyl 1-phosphate + UDP-2,3-bis(3-hydroxytetradecanoyl)glucosamine => H+ + Lipid A Disaccharide + UDP in the cytoplasm. Lipid A disaccaride synthase (EC 2.4.1.182), encoded by BN426_RS01000 or WP_002889374.1.
- ATP + Lipid A Disaccharide => ADP + H+ + 2,3,23-Tetrakis(beta-hydroxymyristoyl)-D-glucosaminyl-1,6-beta-D-glucosamine 1,4-bisphosphate in the cytoplasm. Tetraacyldisaccharide 4kinase (EC 2.7.1.130), encoded by BN426_RS20915 or WP_002898174.1.
- H2O + UDP-2,3-bis(3-hydroxytetradecanoyl)glucosamine => 2 H+ + 2,3-Bis(3-hydroxytetradecanoyl)-beta-D-glucosaminyl 1-phosphate + UMP in the cytoplasm. UDP-sugar hydrolase (EC 3.6.1.45), encoded by BN426_RS00860 or WP_004151320.1.